Pentose phosphate pathway in Thermotoga petrophila (strain RKU-1 / ATCC BAA-488 / DSM 13995)
Subsystem of Path2Models BMID000000142040, a genome-scale metabolic model of Thermotoga petrophila (strain RKU-1 / ATCC BAA-488 / DSM 13995). It holds 26 reactions and 36 genes.
The model assigns no subsystems; reactions are grouped by the KEGG pathway of their KEGG reaction, so a group may be only a fragment of its pathway. Arrows are two-way because the pipeline did not curate directions.

reaction | equation | compartment | EC | gene rule | PMID
MNXR2184_i: D-fructose-1,6-bisphosphate D-glyceraldehyde-3-phosphate-lyase (glycerone-phosphate-forming) | D-fructofuranose 1,6-bisphosphate(4-) ⇌ D-glyceraldehyde 3-phosphate + glycerone phosphate | intracellular | 4.1.2.13 | Tpet_0651 or MetaCyc_GHJI_667_MONOMER | -
MNXR1488_i: 2-dehydro-3-deoxy-D-gluconate-6-phosphate D-glyceraldehyde-3-phosphate-lyase | pyruvate + D-glyceraldehyde 3-phosphate ⇌ 2-dehydro-3-deoxy-6-phosphonato-D-gluconate(3-) | intracellular | 4.1.2.-, 4.1.2.14 | Tpet_0858 or MetaCyc_GHJI_888_MONOMER | -
MNXR1485_i: ATP:2-dehydro-3-deoxy-D-gluconate 6-phosphotransferase | H(+) + 2-dehydro-3-deoxy-6-phosphonato-D-gluconate(3-) + ADP ⇌ ATP + 2-dehydro-3-deoxy-D-gluconate | intracellular | 2.7.1.45 | Tpet_0857 | -
MNXR1874_i: 6-Phospho-D-gluconate hydro-lyase(2-dehydro-3-deoxy-6-phospho-D-gluconate-forming) | H2O + 2-dehydro-3-deoxy-6-phosphonato-D-gluconate(3-) ⇌ 6-phosphonatooxy-D-gluconate | intracellular | 4.2.1.12 | MetaCyc_GHJI_375_MONOMER | -
MNXR2793_i: 6-phospho-D-gluconate:NADP+ 2-oxidoreductase (decarboxylating) | CO(2) + D-ribulose 5-phosphate(2-) + NADPH ⇌ 6-phosphonatooxy-D-gluconate + NADP(+) | intracellular | 1.1.1.-, 1.1.1.44 | Tpet_0482 or MetaCyc_GHJI_496_MONOMER | -
MNXR4190_i: 6-Phospho-D-glucono-1,5-lactone lactonohydrolase | H2O + 6-O-phosphono-D-glucono-1,5-lactone ⇌ H(+) + 6-phosphonatooxy-D-gluconate | intracellular | 3.1.1.31 | Tpet_1596 or MetaCyc_GHJI_1646_MONOMER | -
MNXR2794_i: ATP:D-Gluconate 6-phosphotransferase | H(+) + 6-phosphonatooxy-D-gluconate + ADP ⇌ ATP + D-gluconate | intracellular | 2.7.1.12 | Tpet_0477 | -
MNXR6884_i: D-gluconate:NADP+ 2-oxidoreductase | H(+) + 2-dehydro-D-gluconate + NADPH ⇌ D-gluconate + NADP(+) | intracellular | 1.1.1.215 | MetaCyc_GHJI_1424_MONOMER | -
MNXR2456_i: D-glucose-6-phosphate:NADP+ 1-oxidoreductase | H(+) + 6-O-phosphono-D-glucono-1,5-lactone + NADPH ⇌ NADP(+) + beta-D-glucose 6-phosphate(2-) | intracellular | 1.1.1.49 | Tpet_1595 or MetaCyc_GHJI_1645_MONOMER | -
MNXR6501_i: alpha-D-Glucose 6-phosphate ketol-isomerase | alpha-D-glucose 6-phosphate(2-) ⇌ beta-D-glucose 6-phosphate(2-) | intracellular | 5.1.3.15, 5.3.1.9 | Tpet_1398 | -
MNXR1794_i: 2-deoxy-D-ribose-5-phosphate acetaldehyde-lyase (D-glyceraldehyde-3-phosphate-forming) | D-glyceraldehyde 3-phosphate + acetaldehyde ⇌ 2-deoxy-D-ribofuranose 5-phosphate(2-) | intracellular | 4.1.2.4 | Tpet_1233 or MetaCyc_GHJI_1273_MONOMER | -
MNXR34453_i: R02750 | H(+) + 2-deoxy-D-ribofuranose 5-phosphate(2-) + ADP ⇌ ATP + Deoxyribose | intracellular | 2.7.1.15 | Tpet_1789 | -
MNXR4396_i: 2-deoxy-D-ribose 1-phosphate 1,5-phosphomutase | 2-deoxy-alpha-D-ribose 1-phosphate(2-) ⇌ 2-deoxy-D-ribofuranose 5-phosphate(2-) | intracellular | 5.4.2.7 | Tpet_0758 or MetaCyc_GHJI_787_MONOMER | -
MNXR56324_i: Sedoheptulose-7-phosphate:D-glyceraldehyde-3-phosphate glycolaldehyde transferase | sedoheptulose 7-phosphate(2-) + D-glyceraldehyde 3-phosphate ⇌ D-xylulose 5-phosphate(2-) + D-ribose 5-phosphate | intracellular | 2.2.1.1 | Tpet_1050 or MetaCyc_GHJI_1081_MONOMER | -
MNXR55861_i: ATP:D-ribose-5-phosphate diphosphotransferase | H(+) + AMP + 5-phosphoribosyl diphosphate ⇌ ATP + D-ribose 5-phosphate | intracellular | 2.7.6.1 | Tpet_1163 or MetaCyc_GHJI_1198_MONOMER | -
MNXR55844_i: D-Ribose 1,5-phosphomutase | alpha-D-ribose 1-phosphate(2-) ⇌ D-ribose 5-phosphate | intracellular | 5.4.2.2, 5.4.2.7 | Tpet_0758 or MetaCyc_GHJI_787_MONOMER | -
MNXR57089_i: ATP:D-ribose 5-phosphotransferase | H(+) + ADP + D-ribose 5-phosphate ⇌ ATP + beta-D-ribose | intracellular | 2.7.1.15 | Tpet_1789 | -
MNXR55894_i: D-ribose-5-phosphate aldose-ketose-isomerase | D-ribulose 5-phosphate(2-) ⇌ D-ribose 5-phosphate | intracellular | 5.3.1.20, 5.3.1.6 | Tpet_1664 or MetaCyc_GHJI_1715_MONOMER | -
MNXR4653_i: D-Ribulose-5-phosphate 3-epimerase | D-xylulose 5-phosphate(2-) ⇌ D-ribulose 5-phosphate(2-) | intracellular | 5.1.3.1 | Tpet_1014 or MetaCyc_GHJI_1044_MONOMER | -
MNXR35646_i: D-Fructose 6-phosphate:D-glyceraldehyde-3-phosphate glycolaldehyde transferase | D-xylulose 5-phosphate(2-) + D-erythrose 4-phosphate(2-) ⇌ D-glyceraldehyde 3-phosphate + beta-D-fructofuranose 6-phosphate(2-) | intracellular | 2.2.1.1 | Tpet_1050 or MetaCyc_GHJI_1081_MONOMER | -
MNXR35645_i: sedoheptulose-7-phosphate:D-glyceraldehyde-3-phosphate glyceronetransferase | D-erythrose 4-phosphate(2-) + beta-D-fructofuranose 6-phosphate(2-) ⇌ sedoheptulose 7-phosphate(2-) + D-glyceraldehyde 3-phosphate | intracellular | 2.2.1.2 | Tpet_0617 or MetaCyc_GHJI_633_MONOMER | -
MNXR39694_i: ATP:D-fructose-6-phosphate 1-phosphotransferase | H(+) + D-fructofuranose 1,6-bisphosphate(4-) + ADP ⇌ ATP + beta-D-fructofuranose 6-phosphate(2-) | intracellular | 2.7.1.11 | Tpet_0623 or Tpet_0715 or MetaCyc_GHJI_639_MONOMER or MetaCyc_GHJI_731_MONOMER | -
MNXR35757_i: alpha-D-Glucose 6-phosphate ketol-isomerase | beta-D-fructofuranose 6-phosphate(2-) ⇌ alpha-D-glucose 6-phosphate(2-) | intracellular | 5.3.1.9 | Tpet_1398 or MetaCyc_GHJI_1442_MONOMER | -
MNXR39683_i: D-Fructose-1,6-bisphosphate 1-phosphohydrolase | H2O + D-fructofuranose 1,6-bisphosphate(4-) ⇌ beta-D-fructofuranose 6-phosphate(2-) + phosphate | intracellular | 3.1.3.11 | Tpet_0623 or Tpet_0715 | -
MNXR39702_i: ADP:D-fructose-6-phosphate 1-phosphotransferase | H(+) + AMP + D-fructofuranose 1,6-bisphosphate(4-) ⇌ ADP + beta-D-fructofuranose 6-phosphate(2-) | intracellular | 2.7.1.146 | Tpet_0623 or Tpet_0715 | -
MNXR2757_i: ATP:(R)-glycerate 2-phosphotransferase | H(+) + 2-phospho-D-glycerate + ADP ⇌ D-glycerate + ATP | intracellular | 2.7.1.165, 2.7.1.31 | MetaCyc_GHJI_1247_MONOMER | -

Genes: Tpet_0651, MetaCyc_GHJI_667_MONOMER, Tpet_0623, Tpet_0715, MetaCyc_GHJI_639_MONOMER, MetaCyc_GHJI_731_MONOMER, Tpet_1398, MetaCyc_GHJI_1442_MONOMER, Tpet_0858, MetaCyc_GHJI_888_MONOMER, Tpet_1789, Tpet_0758, MetaCyc_GHJI_787_MONOMER, Tpet_1233, MetaCyc_GHJI_1273_MONOMER, Tpet_1163, MetaCyc_GHJI_1198_MONOMER, Tpet_1050, MetaCyc_GHJI_1081_MONOMER, Tpet_1664, MetaCyc_GHJI_1715_MONOMER, Tpet_1014, MetaCyc_GHJI_1044_MONOMER, Tpet_0482, MetaCyc_GHJI_496_MONOMER, Tpet_1596, MetaCyc_GHJI_1646_MONOMER, Tpet_1595, MetaCyc_GHJI_1645_MONOMER, Tpet_0857, Tpet_0477, Tpet_0617, MetaCyc_GHJI_633_MONOMER, MetaCyc_GHJI_375_MONOMER, MetaCyc_GHJI_1424_MONOMER, MetaCyc_GHJI_1247_MONOMER